Cardiolipin Biosynthesis CL(i-14:0/17:0/17:0/i-24:0) (SMP0317453)

Organism: Mus musculus
Category: Metabolite Pathway / Metabolic

Summary
Cardiolipin (CL) is an important component of the inner mitochondrial membrane where it constitutes about 20% of the total lipid composition. It is essential for the optimal function of numerous enzymes that are involved in mitochondrial energy metabolism (Wikipedia). Cardiolipin biosynthesis occurs mainly in the mitochondria, but there also exists an alternative synthesis route for CDP-diacylglycerol that takes place in the endoplasmic reticulum. This second route may supplement this pathway. All membrane-localized enzymes are coloured dark green in the image. First, dihydroxyacetone phosphate (or glycerone phosphate) from glycolysis is used by the cytosolic enzyme glycerol-3-phosphate dehydrogenase [NAD(+)] to synthesize sn-glycerol 3-phosphate. Second, the mitochondrial outer membrane enzyme glycerol-3-phosphate acyltransferase esterifies an acyl-group to the sn-1 position of sn-glycerol 3-phosphate to form 1-acyl-sn-glycerol 3-phosphate (lysophosphatidic acid or LPA). Third, the enzyme 1-acyl-sn-glycerol-3-phosphate acyltransferase converts LPA into phosphatidic acid (PA or 1,2-diacyl-sn-glycerol 3-phosphate) by esterifying an acyl-group to the sn-2 position of the glycerol backbone. PA is then transferred to the inner mitochondrial membrane to continue cardiolipin synthesis. Fourth, magnesium-dependent phosphatidate cytidylyltransferase catalyzes the conversion of PA into CDP-diacylglycerol. Fifth, CDP-diacylglycerol--glycerol-3-phosphate 3-phosphatidyltransferase synthesizes phosphatidylglycerophosphate (PGP). Sixth, phosphatidylglycerophosphatase and protein-tyrosine phosphatase dephosphorylates PGP to form phosphatidylglycerol (PG). Last, cardiolipin synthase catalyzes the synthesis of cardiolipin by transferring a phosphatidyl group from a second CDP-diacylglycerol to PG. It requires a divalent metal cation cofactor.

References
PMID 3027100, PMID 3755721, PMID 3015943, PMID 1721057, PMID 16682971, PMID 16141072